A KEGG organism pathway
Organism: Streptococcus suis SS12 (serotype 1/2) (Prokaryotes > Bacteria > Bacilli > Streptococcus)
Derived from the reference map by orthology, which does not show that the pathway is active here.

[Reaction sequence 1 (genes listed for only part of it)]
(1) GTP => Formamidopyrimidine nucleoside triphosphate. GTP + H2O <=> Formamidopyrimidine nucleoside triphosphate (R00428, EC 3.5.4.16). Catalysed by GTP cyclohydrolase IA: folE (SSU12_1054).
(2) Formamidopyrimidine nucleoside triphosphate => 2,5-Diaminopyrimidine nucleoside triphosphate. Formamidopyrimidine nucleoside triphosphate + H2O <=> 2,5-Diaminopyrimidine nucleoside triphosphate + Formate (R05046, EC 3.5.4.16). Catalysed by GTP cyclohydrolase IA: folE.
(3) 2,5-Diaminopyrimidine nucleoside triphosphate <=> 2,5-Diamino-6-(5'-triphosphoryl-3',4'-trihydroxy-2'-oxopentyl)-amino-4-oxopyrimidine (R05048, EC 3.5.4.16). Catalysed by GTP cyclohydrolase IA: folE.
(4) 2,5-Diamino-6-(5'-triphosphoryl-3',4'-trihydroxy-2'-oxopentyl)-amino-4-oxopyrimidine => 7,8-Dihydroneopterin 3'-triphosphate. 7,8-Dihydroneopterin 3'-triphosphate + H2O <=> 2,5-Diamino-6-(5'-triphosphoryl-3',4'-trihydroxy-2'-oxopentyl)-amino-4-oxopyrimidine (R04639, EC 3.5.4.16). Catalysed by GTP cyclohydrolase IA: folE.
(5) 7,8-Dihydroneopterin 3'-triphosphate => Dihydroneopterin phosphate. Reaction R04638. No gene is listed for this step.
(6) Dihydroneopterin phosphate => 7,8-Dihydroneopterin. Reaction R04621. No gene is listed for this step.
(7) 7,8-Dihydroneopterin => 6-(Hydroxymethyl)-7,8-dihydropterin. 7,8-Dihydroneopterin <=> Glycolaldehyde + 6-(Hydroxymethyl)-7,8-dihydropterin (R03504, EC 4.1.2.25). Catalysed by 7,8-dihydroneopterin aldolase/epimerase/oxygenase: SSU12_1052.
(8) 6-(Hydroxymethyl)-7,8-dihydropterin => 6-Hydroxymethyl-7,8-dihydropterin diphosphate. ATP + 6-(Hydroxymethyl)-7,8-dihydropterin <=> AMP + 6-Hydroxymethyl-7,8-dihydropterin diphosphate (R03503, EC 2.7.6.3). Catalysed by 2-amino-4-hydroxy-6-hydroxymethyldihydropteridine diphosphokinase: SSU12_1051.
(9) From the product of step 7: 6-(Hydroxymethyl)-7,8-dihydropterin => Dihydropteroate. 6-(Hydroxymethyl)-7,8-dihydropterin + 4-Aminobenzoate <=> Dihydropteroate + H2O (R03066, EC 2.5.1.15). Catalysed by dihydropteroate synthase: SSU12_1053.
(10) From the product of step 8: 6-Hydroxymethyl-7,8-dihydropterin diphosphate => Dihydropteroate. 6-Hydroxymethyl-7,8-dihydropterin diphosphate + 4-Aminobenzoate <=> Diphosphate + Dihydropteroate (R03067, EC 2.5.1.15). Catalysed by dihydropteroate synthase: SSU12_1053.
(11) Dihydropteroate => Dihydrofolate. ATP + Dihydropteroate + L-Glutamate <=> ADP + Orthophosphate + Dihydrofolate (R02237, EC 6.3.2.12, 6.3.2.17). Catalysed by dihydrofolate synthase / folylpolyglutamate synthase: SSU12_0053, SSU12_0137.
(12) Dihydrofolate <=> Tetrahydrofolate. Tetrahydrofolate + NAD+ <=> Dihydrofolate + NADH + H+ (R00936, EC 1.5.1.3). Catalysed by dihydrofolate reductase: SSU12_0778. Alternatively: Tetrahydrofolate + NADP+ <=> Dihydrofolate + NADPH + H+ (R00939, EC 1.5.1.3). Catalysed by dihydrofolate reductase: SSU12_0778.

[Further reactions]
- 7,8-Dihydroneopterin => 7,8-Dihydroxanthopterin. 7,8-Dihydroneopterin + Oxygen <=> 7,8-Dihydroxanthopterin + Formate + Glycolaldehyde (R11037, EC 1.13.11.81). Catalysed by 7,8-dihydroneopterin aldolase/epimerase/oxygenase: SSU12_1052.
- 7,8-Dihydroneopterin <=> 7,8-Dihydromonapterin (R11073, EC 5.1.99.8). Catalysed by 7,8-dihydroneopterin aldolase/epimerase/oxygenase: SSU12_1052.
- Dihydrofolate <=> Folate. Dihydrofolate + NAD+ <=> Folate + NADH + H+ (R02235, EC 1.5.1.3). Catalysed by dihydrofolate reductase: SSU12_0778.
- Folate => Tetrahydrofolate. Tetrahydrofolate + 2 NAD+ <=> Folate + 2 NADH + 2 H+ (R00937, EC 1.5.1.3). Catalysed by dihydrofolate reductase: SSU12_0778.
- Tetrahydrofolate <=> THF-L-glutamate. ATP + Tetrahydrofolate + L-Glutamate <=> ADP + Orthophosphate + THF-L-glutamate (R00942, EC 6.3.2.17). Catalysed by dihydrofolate synthase / folylpolyglutamate synthase: SSU12_0053, SSU12_0137.
- Folate => Tetrahydrofolate. Tetrahydrofolate + 2 NADP+ <=> Folate + 2 NADPH + 2 H+ (R00940, EC 1.5.1.3). Catalysed by dihydrofolate reductase: SSU12_0778.
- Dihydrofolate <=> Folate. Dihydrofolate + NADP+ <=> Folate + NADPH + H+ (R02236, EC 1.5.1.3). Catalysed by dihydrofolate reductase: SSU12_0778.
- 7,8-Dihydrobiopterin => Tetrahydrobiopterin. Tetrahydrobiopterin + NADP+ <=> 7,8-Dihydrobiopterin + NADPH + H+ (R11765, EC 1.5.1.3). Catalysed by dihydrofolate reductase: SSU12_0778.
- THF-polyglutamate <=> THF-polyglutamate. ATP + THF-polyglutamate(n) + L-Glutamate <=> ADP + Orthophosphate + THF-polyglutamate(n+1) (R04241, EC 6.3.2.17). Catalysed by dihydrofolate synthase / folylpolyglutamate synthase: SSU12_0053, SSU12_0137.

Name of this pathway: Folate biosynthesis - Streptococcus suis SS12 (serotype 1/2)
KEGG pathway suo00790
Class: Metabolism > Metabolism of cofactors and vitamins
